# Ubiquinone and other terpenoid-quinone biosynthesis - Psychrobacter sp. KH172YL61
KEGG pathway pky00130
Organism: Psychrobacter sp. KH172YL61 (Prokaryotes > Bacteria > other Gammaproteobacteria > Psychrobacter)
Projected from a reference pathway through KEGG orthologs, so not all of it need apply to this organism.
Class: Metabolism > Metabolism of cofactors and vitamins

Ubiquinone (UQ), also called coenzyme Q, and plastoquinone (PQ) are electron carriers in oxidative phosphorylation and photosynthesis, respectively. The quinoid nucleus of ubiquinone is derived from the shikimate pathway; 4-hydroxybenzoate is directly formed from chorismate in bacteria, while it can be formed from either chorismate or tyrosine in yeast. The following biosynthesis of terpenoid moiety involves reactions of prenylation, decarboxylation, and three hydroxylations alternating with three methylations. The order of these reactions are somewhat different between bacteria and yeast. Phylloquinone (vitamin K1), menaquinone (vitamin K2), and tocopherol (vitamin E) are fat-soluble vitamins. Phylloquinone is a compound present in all photosynthetic plants serving as a cofactor for photosystem I-mediated electron transport. Menaquinone is an obligatory component of the electron-transfer pathway in bacteria.

Ubiquinone biosynthesis, prokaryotes, chorismate (+ polyprenyl-PP) => ubiquinol (module M00117, partly present):
(1) Chorismate <=> 4-Hydroxybenzoate. 4-Hydroxybenzoate + Pyruvate <=> Chorismate (R01302, EC 4.1.3.40). Catalysed by chorismate lyase: PKHYL_05130.
(2) 4-Hydroxybenzoate + all-trans-Polyprenyl diphosphate => 4-Hydroxy-3-polyprenylbenzoate. all-trans-Polyprenyl diphosphate + 4-Hydroxybenzoate <=> 4-Hydroxy-3-polyprenylbenzoate + Diphosphate (R05000, EC 2.5.1.39). Catalysed by 4-hydroxybenzoate polyprenyltransferase: ubiA (PKHYL_32770).
(3) 4-Hydroxy-3-polyprenylbenzoate => 2-Polyprenylphenol. Reaction R04985. No gene is listed for this step.
(4) 2-Polyprenylphenol => 2-Polyprenyl-6-hydroxyphenol. 2-Polyprenylphenol + NADPH + H+ + Oxygen <=> 2-Polyprenyl-6-hydroxyphenol + NADP+ + H2O (R08768, EC 1.14.13.240). Catalysed by 2-polyprenylphenol 6-hydroxylase: ubiF (PKHYL_30810).
(5) 2-Polyprenyl-6-hydroxyphenol => 2-Polyprenyl-6-methoxyphenol. 2-Polyprenyl-6-hydroxyphenol + S-Adenosyl-L-methionine <=> 2-Polyprenyl-6-methoxyphenol + S-Adenosyl-L-homocysteine (R08769, EC 2.1.1.222). Catalysed by 2-polyprenyl-6-hydroxyphenyl methylase / 3-demethylubiquinone-9 3-methyltransferase: ubiG (PKHYL_01980).
(6) 2-Polyprenyl-6-methoxyphenol => 2-Methoxy-6-all-trans-polyprenyl-1,4-benzoquinol. 2-Polyprenyl-6-methoxyphenol + Oxygen <=> 2-Methoxy-6-all-trans-polyprenyl-1,4-benzoquinol + H2O (R12658, EC 1.14.13.-). Catalysed by 2-octaprenyl-6-methoxyphenol hydroxylase: ubiH (PKHYL_30820).
(7) 2-Methoxy-6-all-trans-polyprenyl-1,4-benzoquinol => 5-Methoxy-2-methyl-3-(all-trans-polyprenyl)benzene-1,4-diol. S-Adenosyl-L-methionine + 2-Methoxy-6-all-trans-polyprenyl-1,4-benzoquinol <=> S-Adenosyl-L-homocysteine + 5-Methoxy-2-methyl-3-(all-trans-polyprenyl)benzene-1,4-diol (R09737, EC 2.1.1.201). Catalysed by demethylmenaquinone methyltransferase / 2-methoxy-6-polyprenyl-1,4-benzoquinol methylase: PKHYL_12410.
(8) 5-Methoxy-2-methyl-3-(all-trans-polyprenyl)benzene-1,4-diol => 3-Demethylubiquinol. 5-Methoxy-2-methyl-3-(all-trans-polyprenyl)benzene-1,4-diol + Reduced acceptor + Oxygen <=> 3-Demethylubiquinol + Acceptor + H2O (R12067, EC 1.14.99.60). Catalysed by 3-demethoxyubiquinol 3-hydroxylase: PKHYL_28290.
(9) 3-Demethylubiquinol => Ubiquinol. S-Adenosyl-L-methionine + 3-Demethylubiquinol <=> S-Adenosyl-L-homocysteine + Ubiquinol (R12657, EC 2.1.1.64). Catalysed by 2-polyprenyl-6-hydroxyphenyl methylase / 3-demethylubiquinone-9 3-methyltransferase: ubiG.

Further reactions:
- Demethylmenaquinol => Menaquinol. Demethylmenaquinol + S-Adenosyl-L-methionine <=> Menaquinol + S-Adenosyl-L-homocysteine (R09736, EC 2.1.1.163). Catalysed by demethylmenaquinone methyltransferase / 2-methoxy-6-polyprenyl-1,4-benzoquinol methylase: PKHYL_12410.
- Phylloquinone => Phylloquinol. Phylloquinone + NADH + H+ <=> Phylloquinol + NAD+ (R03816, EC 1.6.5.2). Catalysed by NAD(P)H dehydrogenase (quinone): wrbA (PKHYL_23560), PKHYL_31590.
- Links 2-Polyprenyl-3-methyl-6-methoxy-1,4-benzoquinone and 2-Polyprenyl-3-methyl-5-hydroxy-6-methoxy-1,4-benzoquinone. 2-Polyprenyl-3-methyl-6-methoxy-1,4-benzoquinone + Reduced acceptor + Oxygen <=> 2-Polyprenyl-3-methyl-5-hydroxy-6-methoxy-1,4-benzoquinone + Acceptor + H2O (R08775, EC 1.14.13.-). Catalysed by 3-demethoxyubiquinol 3-hydroxylase: PKHYL_28290.
- Menaquinone => Menaquinol. Menaquinone + H+ + NADH <=> Menaquinol + NAD+ (R02964, EC 1.6.5.2). Catalysed by NAD(P)H dehydrogenase (quinone): wrbA, PKHYL_31590.
- 3-(4-Hydroxyphenyl)pyruvate => Homogentisate. 3-(4-Hydroxyphenyl)pyruvate + Oxygen <=> Homogentisate + CO2 (R02521, EC 1.13.11.27). Catalysed by 4-hydroxyphenylpyruvate dioxygenase: PKHYL_21780.
- 2-Polyprenyl-6-methoxyphenol + Oxygen <=> 2-Polyprenyl-6-methoxy-1,4-benzoquinone + H2O (R08773, EC 1.14.13.-). Catalysed by 2-octaprenyl-6-methoxyphenol hydroxylase: ubiH.
- 2-Polyprenyl-6-methoxy-1,4-benzoquinone + S-Adenosyl-L-methionine <=> 2-Polyprenyl-3-methyl-6-methoxy-1,4-benzoquinone + S-Adenosyl-L-homocysteine (R08774). Catalysed by demethylmenaquinone methyltransferase / 2-methoxy-6-polyprenyl-1,4-benzoquinol methylase: PKHYL_12410.
